Model Exported from COBRA Toolbox (emilpaulitz/PCM): lysine synthesis
Organism: Arabidopsis thaliana
3 reactions and 4 genes.

1. Tetrahydrodipicolinate synthase, EC 4.3.3.7
   Pyruvate + Aspartate 4-semialdehyde → H2O, water + H+, proton + (2S,4S)-4-Hydroxy-2,3,4,5-tetrahydrodipicolinate  (chloroplast)
   Rhea 34171, 34172; KEGG R10147; MetaNetX MNXR113514

2. DAP aminotransferase, EC 2.6.1.83
   H2O, water + Glutamate + H+, proton + 2,3,4,5-Tetrahydrodipicolinate → alpha-Ketoglutarate, 2-Oxoglutarate + Diaminopimelate  (chloroplast)
   Genes: LOC104453020 or lcl_NC_052618.1_prot_XP_039173547.1_950
   Rhea 23988, 23989; KEGG R07613; MetaNetX MNXR97144

3. DAP decarboxylase, EC 4.1.1.20
   H+, proton + meso-Diaminopimelate → CO2, carbon dioxide + Lysine  (chloroplast)
   Genes: LOC104453314 or lcl_NC_052618.1_prot_XP_010066144.2_1597
   Rhea 15101, 15102; KEGG R00451; MetaNetX MNXR190874

Genes: LOC104453020, lcl_NC_052618.1_prot_XP_039173547.1_950, LOC104453314, lcl_NC_052618.1_prot_XP_010066144.2_1597